KBase model GCF_000196355.1: Cofactor and Prosthetic Group Biosynthesis
Organism: Nitrosospira multiformis ATCC 25196
4 reactions and 7 genes.
The model file names no subsystems; reactions are grouped by the subsystem or pathway that their identifiers have in BiGG, VMH, KEGG or MetaCyc, so a group may be only a fragment of its pathway.

1. Biotin synthase (rxn08180_c0), EC 2.8.1.6
   S-Adenosyl-L-methionine + S + Dethiobiotin => L-Methionine + H+ + BIOT + 5'-Deoxyadenosine  (cytosol)
   Genes: NMUL_RS05930

2. 2C-methyl-D-erythritol 2,4 cyclodiphosphate dehydratase (rxn05293_c0)
   NADH + H+ + 2-C-methyl-D-erythritol2-4-cyclodiphosphate => H2O + NAD + 1-Hydroxy-2-methyl-2-butenyl 4-diphosphate  (cytosol)
   Genes: NMUL_RS12385

3. thiazole phosphate synthesis (rxn09310_c0)
   ATP + L-Tyrosine + L-Cysteine + 1-deoxy-D-xylulose5-phosphate => H2O + CO2 + PPi + AMP + L-Alanine + 2 H+ + 4-Methyl-5--2-phosphoethyl-thiazole + 4-Hydroxy-benzylalcohol  (cytosol)
   Genes: NMUL_RS00370 and NMUL_RS05875 and NMUL_RS03565 and NMUL_RS14750 and NMUL_RS05120

4. S-adenosylmethione:2-demethylmenaquinone methyltransferase (rxn10094_c0)
   S-Adenosyl-L-methionine + 2-Demethylmenaquinone 8 => S-Adenosyl-homocysteine + H+ + Menaquinone 8  (cytosol)

Genes: NMUL_RS05930, NMUL_RS12385, NMUL_RS00370, NMUL_RS05875, NMUL_RS03565, NMUL_RS14750, NMUL_RS05120